EMBL GEMs Paludibacter jiangxiensis NM7: Mannan Metabolism
Organism: Paludibacter jiangxiensis NM7
3 reactions and 1 gene.
The model file names no subsystems; reactions are grouped by the subsystem or pathway that their identifiers have in BiGG, VMH, KEGG or MetaCyc, so a group may be only a fragment of its pathway.

- 149 H2O + Galactomannan (n=600 repeat units mannose, alpha-1,4 man) => 150 Galactomannan(n=4 repeat units mannose, alpha-1,4 man) in the extracellular space. Hydrolysis of galactomannan (extracellular), encoded by WP_068706023.1.
- 99 H2O + Galactomannan (n=600 repeat units mannose, alpha-1,4 man) => 100 Galactomannan(n=6 repeat units mannose, alpha-1,4 man) in the extracellular space. Hydrolysis of galactomannan (extracellular), encoded by WP_068706023.1.
- 124 H2O + Galactomannan (n=600 repeat units mannose, alpha-1,4 man) => 75 Galactomannan(n=4 repeat units mannose, alpha-1,4 man) + 50 Galactomannan(n=6 repeat units mannose, alpha-1,4 man) in the extracellular space. Hydrolysis of galactomannan (extracellular), encoded by WP_068706023.1.